Water-water cycle in an organism or community that the file does not name (part 160 of 206)
Subsystem of Model Exported from COBRA Toolbox (emilpaulitz/PCM), a genome-scale metabolic model of an organism or community that the file does not name. It holds 4779 reactions and 70 genes.

3692. photosystem II, EC 1.10.3.9
   2 H2O, water [chloroplast] + 4 H+, proton [chloroplast] + 4 Photon [chloroplast] + 2 Plastoquinone-9 [chloroplast] + 0.00847227 prot_G00024 [chloroplast] + 0.00585607 prot_G00137 [chloroplast] + 0.00852701 prot_G00232 [chloroplast] + 0.0043989 prot_G00284 [chloroplast] + 0.00411388 prot_G00503 [chloroplast] + 0.00354605 prot_G00579 [chloroplast] + 0.0105973 prot_G00800 [chloroplast] + 0.00334461 prot_G00816 [chloroplast] + 0.00747528 prot_G01199 [chloroplast] + 0.0118793 prot_G01575 [chloroplast] + 0.0170967 prot_G01673 [chloroplast] + 0.0266649 prot_G01698 [chloroplast] + 0.0033811 prot_G01740 [chloroplast] + 0.0144323 prot_P56761 [chloroplast] + 0.00342562 prot_P56779 [chloroplast] + 0.00150243 prot_P56781 [chloroplast] + 0.0025454 prot_P56782 [chloroplast] + 0.00239724 prot_P56790 [chloroplast] + 0.00163125 prot_P60129 [chloroplast] + 0.00139477 prot_P61839 [chloroplast] + 0.00161446 prot_P62095 [chloroplast] + 0.00152104 prot_P62100 [chloroplast] + 0.00138054 prot_P62109 [chloroplast] + 0.00172321 prot_P62113 [chloroplast] => O2, oxygen [chloroplast] + 4 H+, proton [thylakoidLumen] + 2 Plastoquinol-9 [chloroplast]
   Genes: ATTanz_1_CG10110 and ATTanz_1_CG10540 and ATTanz_1_CG11160 and ATTanz_1_CG11250 and ATTanz_1_1G15490 and ATTanz_1_1G42390 and ATTanz_1_1G59910 and ATTanz_1_1G70640 and ATTanz_1_2G14190 and ATTanz_1_2G29960 and ATTanz_1_3G30260 and ATTanz_1_3G46540 and ATTanz_1_4G14150 and AtCg00070 and AtCg00080 and AtCg00220 and AtCg00270 and AtCg00300 and AtCg00550 and AtCg00560 and AtCg00570 and AtCg00580 and AtCg00690 and AtCg00700

3693. photosystem II, EC 1.10.3.9
   2 H2O, water [chloroplast] + 4 H+, proton [chloroplast] + 4 Photon [chloroplast] + 2 Plastoquinone-9 [chloroplast] + 0.00847227 prot_G00024 [chloroplast] + 0.00585607 prot_G00137 [chloroplast] + 0.00852701 prot_G00232 [chloroplast] + 0.0043989 prot_G00284 [chloroplast] + 0.00411388 prot_G00503 [chloroplast] + 0.00354605 prot_G00579 [chloroplast] + 0.0105973 prot_G00800 [chloroplast] + 0.00334461 prot_G00816 [chloroplast] + 0.00747528 prot_G01199 [chloroplast] + 0.0118793 prot_G01575 [chloroplast] + 0.0033811 prot_G01664 [chloroplast] + 0.0266649 prot_G01698 [chloroplast] + 0.0170967 prot_G01717 [chloroplast] + 0.0144323 prot_P56761 [chloroplast] + 0.00342562 prot_P56779 [chloroplast] + 0.00150243 prot_P56781 [chloroplast] + 0.0025454 prot_P56782 [chloroplast] + 0.00239724 prot_P56790 [chloroplast] + 0.00163125 prot_P60129 [chloroplast] + 0.00139477 prot_P61839 [chloroplast] + 0.00161446 prot_P62095 [chloroplast] + 0.00152104 prot_P62100 [chloroplast] + 0.00138054 prot_P62109 [chloroplast] + 0.00172321 prot_P62113 [chloroplast] => O2, oxygen [chloroplast] + 4 H+, proton [thylakoidLumen] + 2 Plastoquinol-9 [chloroplast]
   Genes: ATTanz_1_CG10110 and ATTanz_1_CG10540 and ATTanz_1_CG11150 and ATTanz_1_CG11260 and ATTanz_1_1G15490 and ATTanz_1_1G42390 and ATTanz_1_1G59910 and ATTanz_1_1G70640 and ATTanz_1_2G14190 and ATTanz_1_2G29960 and ATTanz_1_3G30260 and ATTanz_1_3G46540 and ATTanz_1_4G14150 and AtCg00070 and AtCg00080 and AtCg00220 and AtCg00270 and AtCg00300 and AtCg00550 and AtCg00560 and AtCg00570 and AtCg00580 and AtCg00690 and AtCg00700

3694. photosystem II, EC 1.10.3.9
   2 H2O, water [chloroplast] + 4 H+, proton [chloroplast] + 4 Photon [chloroplast] + 2 Plastoquinone-9 [chloroplast] + 0.00847227 prot_G00024 [chloroplast] + 0.00585607 prot_G00137 [chloroplast] + 0.00852701 prot_G00232 [chloroplast] + 0.0043989 prot_G00284 [chloroplast] + 0.00411388 prot_G00503 [chloroplast] + 0.00354605 prot_G00579 [chloroplast] + 0.0105973 prot_G00800 [chloroplast] + 0.00334461 prot_G00816 [chloroplast] + 0.00747528 prot_G01199 [chloroplast] + 0.0106965 prot_G01588 [chloroplast] + 0.0266649 prot_G01619 [chloroplast] + 0.0033811 prot_G01636 [chloroplast] + 0.0170967 prot_G01717 [chloroplast] + 0.0144323 prot_P56761 [chloroplast] + 0.00342562 prot_P56779 [chloroplast] + 0.00150243 prot_P56781 [chloroplast] + 0.0025454 prot_P56782 [chloroplast] + 0.00239724 prot_P56790 [chloroplast] + 0.00163125 prot_P60129 [chloroplast] + 0.00139477 prot_P61839 [chloroplast] + 0.00161446 prot_P62095 [chloroplast] + 0.00152104 prot_P62100 [chloroplast] + 0.00138054 prot_P62109 [chloroplast] + 0.00172321 prot_P62113 [chloroplast] => O2, oxygen [chloroplast] + 4 H+, proton [thylakoidLumen] + 2 Plastoquinol-9 [chloroplast]
   Genes: ATTanz_1_CG10360 and ATTanz_1_CG10500 and ATTanz_1_CG11040 and ATTanz_1_CG11150 and ATTanz_1_1G15490 and ATTanz_1_1G42390 and ATTanz_1_1G59910 and ATTanz_1_1G70640 and ATTanz_1_2G14190 and ATTanz_1_2G29960 and ATTanz_1_3G30260 and ATTanz_1_3G46540 and ATTanz_1_4G14150 and AtCg00070 and AtCg00080 and AtCg00220 and AtCg00270 and AtCg00300 and AtCg00550 and AtCg00560 and AtCg00570 and AtCg00580 and AtCg00690 and AtCg00700

3695. photosystem II, EC 1.10.3.9
   2 H2O, water [chloroplast] + 4 H+, proton [chloroplast] + 4 Photon [chloroplast] + 2 Plastoquinone-9 [chloroplast] + 0.00847227 prot_G00024 [chloroplast] + 0.00585607 prot_G00137 [chloroplast] + 0.00852701 prot_G00232 [chloroplast] + 0.0043989 prot_G00284 [chloroplast] + 0.00411388 prot_G00503 [chloroplast] + 0.00354605 prot_G00579 [chloroplast] + 0.0105973 prot_G00800 [chloroplast] + 0.00334461 prot_G00816 [chloroplast] + 0.00747528 prot_G01199 [chloroplast] + 0.0106965 prot_G01588 [chloroplast] + 0.0170967 prot_G01601 [chloroplast] + 0.0266649 prot_G01619 [chloroplast] + 0.0033811 prot_G01740 [chloroplast] + 0.0144323 prot_P56761 [chloroplast] + 0.00342562 prot_P56779 [chloroplast] + 0.00150243 prot_P56781 [chloroplast] + 0.0025454 prot_P56782 [chloroplast] + 0.00239724 prot_P56790 [chloroplast] + 0.00163125 prot_P60129 [chloroplast] + 0.00139477 prot_P61839 [chloroplast] + 0.00161446 prot_P62095 [chloroplast] + 0.00152104 prot_P62100 [chloroplast] + 0.00138054 prot_P62109 [chloroplast] + 0.00172321 prot_P62113 [chloroplast] => O2, oxygen [chloroplast] + 4 H+, proton [thylakoidLumen] + 2 Plastoquinol-9 [chloroplast]
   Genes: ATTanz_1_CG10360 and ATTanz_1_CG10500 and ATTanz_1_CG11030 and ATTanz_1_CG11160 and ATTanz_1_1G15490 and ATTanz_1_1G42390 and ATTanz_1_1G59910 and ATTanz_1_1G70640 and ATTanz_1_2G14190 and ATTanz_1_2G29960 and ATTanz_1_3G30260 and ATTanz_1_3G46540 and ATTanz_1_4G14150 and AtCg00070 and AtCg00080 and AtCg00220 and AtCg00270 and AtCg00300 and AtCg00550 and AtCg00560 and AtCg00570 and AtCg00580 and AtCg00690 and AtCg00700

3696. photosystem II, EC 1.10.3.9
   2 H2O, water [chloroplast] + 4 H+, proton [chloroplast] + 4 Photon [chloroplast] + 2 Plastoquinone-9 [chloroplast] + 0.00847227 prot_G00024 [chloroplast] + 0.00585607 prot_G00137 [chloroplast] + 0.00852701 prot_G00232 [chloroplast] + 0.0043989 prot_G00284 [chloroplast] + 0.00411388 prot_G00503 [chloroplast] + 0.00354605 prot_G00579 [chloroplast] + 0.0105973 prot_G00800 [chloroplast] + 0.00334461 prot_G00816 [chloroplast] + 0.00747528 prot_G01199 [chloroplast] + 0.0033811 prot_G01568 [chloroplast] + 0.0106965 prot_G01588 [chloroplast] + 0.0266649 prot_G01619 [chloroplast] + 0.0170967 prot_G01673 [chloroplast] + 0.0144323 prot_P56761 [chloroplast] + 0.00342562 prot_P56779 [chloroplast] + 0.00150243 prot_P56781 [chloroplast] + 0.0025454 prot_P56782 [chloroplast] + 0.00239724 prot_P56790 [chloroplast] + 0.00163125 prot_P60129 [chloroplast] + 0.00139477 prot_P61839 [chloroplast] + 0.00161446 prot_P62095 [chloroplast] + 0.00152104 prot_P62100 [chloroplast] + 0.00138054 prot_P62109 [chloroplast] + 0.00172321 prot_P62113 [chloroplast] => O2, oxygen [chloroplast] + 4 H+, proton [thylakoidLumen] + 2 Plastoquinol-9 [chloroplast]
   Genes: ATTanz_1_CG10360 and ATTanz_1_CG10500 and ATTanz_1_CG10940 and ATTanz_1_CG11250 and ATTanz_1_1G15490 and ATTanz_1_1G42390 and ATTanz_1_1G59910 and ATTanz_1_1G70640 and ATTanz_1_2G14190 and ATTanz_1_2G29960 and ATTanz_1_3G30260 and ATTanz_1_3G46540 and ATTanz_1_4G14150 and AtCg00070 and AtCg00080 and AtCg00220 and AtCg00270 and AtCg00300 and AtCg00550 and AtCg00560 and AtCg00570 and AtCg00580 and AtCg00690 and AtCg00700

3697. photosystem II, EC 1.10.3.9
   2 H2O, water [chloroplast] + 4 H+, proton [chloroplast] + 4 Photon [chloroplast] + 2 Plastoquinone-9 [chloroplast] + 0.00847227 prot_G00024 [chloroplast] + 0.00585607 prot_G00137 [chloroplast] + 0.00852701 prot_G00232 [chloroplast] + 0.0043989 prot_G00284 [chloroplast] + 0.00411388 prot_G00503 [chloroplast] + 0.00354605 prot_G00579 [chloroplast] + 0.0105973 prot_G00800 [chloroplast] + 0.00334461 prot_G00816 [chloroplast] + 0.00747528 prot_G01199 [chloroplast] + 0.0106965 prot_G01588 [chloroplast] + 0.0266649 prot_G01619 [chloroplast] + 0.0170967 prot_G01639 [chloroplast] + 0.0033811 prot_G01664 [chloroplast] + 0.0144323 prot_P56761 [chloroplast] + 0.00342562 prot_P56779 [chloroplast] + 0.00150243 prot_P56781 [chloroplast] + 0.0025454 prot_P56782 [chloroplast] + 0.00239724 prot_P56790 [chloroplast] + 0.00163125 prot_P60129 [chloroplast] + 0.00139477 prot_P61839 [chloroplast] + 0.00161446 prot_P62095 [chloroplast] + 0.00152104 prot_P62100 [chloroplast] + 0.00138054 prot_P62109 [chloroplast] + 0.00172321 prot_P62113 [chloroplast] => O2, oxygen [chloroplast] + 4 H+, proton [thylakoidLumen] + 2 Plastoquinol-9 [chloroplast]
   Genes: ATTanz_1_CG10360 and ATTanz_1_CG10500 and ATTanz_1_CG10930 and ATTanz_1_CG11260 and ATTanz_1_1G15490 and ATTanz_1_1G42390 and ATTanz_1_1G59910 and ATTanz_1_1G70640 and ATTanz_1_2G14190 and ATTanz_1_2G29960 and ATTanz_1_3G30260 and ATTanz_1_3G46540 and ATTanz_1_4G14150 and AtCg00070 and AtCg00080 and AtCg00220 and AtCg00270 and AtCg00300 and AtCg00550 and AtCg00560 and AtCg00570 and AtCg00580 and AtCg00690 and AtCg00700

3698. photosystem II, EC 1.10.3.9
   2 H2O, water [chloroplast] + 4 H+, proton [chloroplast] + 4 Photon [chloroplast] + 2 Plastoquinone-9 [chloroplast] + 0.00847227 prot_G00024 [chloroplast] + 0.00585607 prot_G00137 [chloroplast] + 0.00852701 prot_G00232 [chloroplast] + 0.0043989 prot_G00284 [chloroplast] + 0.00411388 prot_G00503 [chloroplast] + 0.00354605 prot_G00579 [chloroplast] + 0.0105973 prot_G00800 [chloroplast] + 0.00334461 prot_G00816 [chloroplast] + 0.00747528 prot_G01199 [chloroplast] + 0.0162694 prot_G01576 [chloroplast] + 0.0106965 prot_G01588 [chloroplast] + 0.0266649 prot_G01619 [chloroplast] + 0.0033811 prot_G01722 [chloroplast] + 0.0144323 prot_P56761 [chloroplast] + 0.00342562 prot_P56779 [chloroplast] + 0.00150243 prot_P56781 [chloroplast] + 0.0025454 prot_P56782 [chloroplast] + 0.00239724 prot_P56790 [chloroplast] + 0.00163125 prot_P60129 [chloroplast] + 0.00139477 prot_P61839 [chloroplast] + 0.00161446 prot_P62095 [chloroplast] + 0.00152104 prot_P62100 [chloroplast] + 0.00138054 prot_P62109 [chloroplast] + 0.00172321 prot_P62113 [chloroplast] => O2, oxygen [chloroplast] + 4 H+, proton [thylakoidLumen] + 2 Plastoquinol-9 [chloroplast]
   Genes: ATTanz_1_CG10360 and ATTanz_1_CG10500 and ATTanz_1_CG10730 and ATTanz_1_CG11460 and ATTanz_1_1G15490 and ATTanz_1_1G42390 and ATTanz_1_1G59910 and ATTanz_1_1G70640 and ATTanz_1_2G14190 and ATTanz_1_2G29960 and ATTanz_1_3G30260 and ATTanz_1_3G46540 and ATTanz_1_4G14150 and AtCg00070 and AtCg00080 and AtCg00220 and AtCg00270 and AtCg00300 and AtCg00550 and AtCg00560 and AtCg00570 and AtCg00580 and AtCg00690 and AtCg00700

3699. photosystem II, EC 1.10.3.9
   2 H2O, water [chloroplast] + 4 H+, proton [chloroplast] + 4 Photon [chloroplast] + 2 Plastoquinone-9 [chloroplast] + 0.00847227 prot_G00024 [chloroplast] + 0.00585607 prot_G00137 [chloroplast] + 0.00852701 prot_G00232 [chloroplast] + 0.0043989 prot_G00284 [chloroplast] + 0.00411388 prot_G00503 [chloroplast] + 0.00354605 prot_G00579 [chloroplast] + 0.0105973 prot_G00800 [chloroplast] + 0.00334461 prot_G00816 [chloroplast] + 0.00747528 prot_G01199 [chloroplast] + 0.0118793 prot_G01575 [chloroplast] + 0.0033811 prot_G01664 [chloroplast] + 0.0170967 prot_G01673 [chloroplast] + 0.014829 prot_G01779 [chloroplast] + 0.0144323 prot_P56761 [chloroplast] + 0.00342562 prot_P56779 [chloroplast] + 0.00150243 prot_P56781 [chloroplast] + 0.0025454 prot_P56782 [chloroplast] + 0.00239724 prot_P56790 [chloroplast] + 0.00163125 prot_P60129 [chloroplast] + 0.00139477 prot_P61839 [chloroplast] + 0.00161446 prot_P62095 [chloroplast] + 0.00152104 prot_P62100 [chloroplast] + 0.00138054 prot_P62109 [chloroplast] + 0.00172321 prot_P62113 [chloroplast] => O2, oxygen [chloroplast] + 4 H+, proton [thylakoidLumen] + 2 Plastoquinol-9 [chloroplast]
   Genes: ATTanz_1_CG10110 and ATTanz_1_CG10430 and ATTanz_1_CG11250 and ATTanz_1_CG11260 and ATTanz_1_1G15490 and ATTanz_1_1G42390 and ATTanz_1_1G59910 and ATTanz_1_1G70640 and ATTanz_1_2G14190 and ATTanz_1_2G29960 and ATTanz_1_3G30260 and ATTanz_1_3G46540 and ATTanz_1_4G14150 and AtCg00070 and AtCg00080 and AtCg00220 and AtCg00270 and AtCg00300 and AtCg00550 and AtCg00560 and AtCg00570 and AtCg00580 and AtCg00690 and AtCg00700

3700. photosystem II, EC 1.10.3.9
   2 H2O, water [chloroplast] + 4 H+, proton [chloroplast] + 4 Photon [chloroplast] + 2 Plastoquinone-9 [chloroplast] + 0.00847227 prot_G00024 [chloroplast] + 0.00585607 prot_G00137 [chloroplast] + 0.00852701 prot_G00232 [chloroplast] + 0.0043989 prot_G00284 [chloroplast] + 0.00411388 prot_G00503 [chloroplast] + 0.00354605 prot_G00579 [chloroplast] + 0.0105973 prot_G00800 [chloroplast] + 0.00334461 prot_G00816 [chloroplast] + 0.00747528 prot_G01199 [chloroplast] + 0.0118793 prot_G01575 [chloroplast] + 0.0033811 prot_G01740 [chloroplast] + 0.0167511 prot_G01767 [chloroplast] + 0.014829 prot_G01779 [chloroplast] + 0.0144323 prot_P56761 [chloroplast] + 0.00342562 prot_P56779 [chloroplast] + 0.00150243 prot_P56781 [chloroplast] + 0.0025454 prot_P56782 [chloroplast] + 0.00239724 prot_P56790 [chloroplast] + 0.00163125 prot_P60129 [chloroplast] + 0.00139477 prot_P61839 [chloroplast] + 0.00161446 prot_P62095 [chloroplast] + 0.00152104 prot_P62100 [chloroplast] + 0.00138054 prot_P62109 [chloroplast] + 0.00172321 prot_P62113 [chloroplast] => O2, oxygen [chloroplast] + 4 H+, proton [thylakoidLumen] + 2 Plastoquinol-9 [chloroplast]
   Genes: ATTanz_1_CG10110 and ATTanz_1_CG10430 and ATTanz_1_CG11160 and ATTanz_1_CG11350 and ATTanz_1_1G15490 and ATTanz_1_1G42390 and ATTanz_1_1G59910 and ATTanz_1_1G70640 and ATTanz_1_2G14190 and ATTanz_1_2G29960 and ATTanz_1_3G30260 and ATTanz_1_3G46540 and ATTanz_1_4G14150 and AtCg00070 and AtCg00080 and AtCg00220 and AtCg00270 and AtCg00300 and AtCg00550 and AtCg00560 and AtCg00570 and AtCg00580 and AtCg00690 and AtCg00700

3701. photosystem II, EC 1.10.3.9
   2 H2O, water [chloroplast] + 4 H+, proton [chloroplast] + 4 Photon [chloroplast] + 2 Plastoquinone-9 [chloroplast] + 0.00847227 prot_G00024 [chloroplast] + 0.00585607 prot_G00137 [chloroplast] + 0.00852701 prot_G00232 [chloroplast] + 0.0043989 prot_G00284 [chloroplast] + 0.00411388 prot_G00503 [chloroplast] + 0.00354605 prot_G00579 [chloroplast] + 0.00334461 prot_G00816 [chloroplast] + 0.00721216 prot_G01079 [chloroplast] + 0.0106338 prot_G01365 [chloroplast] + 0.0118793 prot_G01589 [chloroplast] + 0.0033811 prot_G01664 [chloroplast] + 0.0170967 prot_G01673 [chloroplast] + 0.0266649 prot_G01698 [chloroplast] + 0.0144323 prot_P56761 [chloroplast] + 0.00342562 prot_P56779 [chloroplast] + 0.00150243 prot_P56781 [chloroplast] + 0.0025454 prot_P56782 [chloroplast] + 0.00239724 prot_P56790 [chloroplast] + 0.00163125 prot_P60129 [chloroplast] + 0.00139477 prot_P61839 [chloroplast] + 0.00161446 prot_P62095 [chloroplast] + 0.00152104 prot_P62100 [chloroplast] + 0.00138054 prot_P62109 [chloroplast] + 0.00172321 prot_P62113 [chloroplast] => O2, oxygen [chloroplast] + 4 H+, proton [thylakoidLumen] + 2 Plastoquinol-9 [chloroplast]
   Genes: ATTanz_1_CG10300 and ATTanz_1_CG10540 and ATTanz_1_CG11250 and ATTanz_1_CG11260 and ATTanz_1_1G15490 and ATTanz_1_1G42390 and ATTanz_1_1G59910 and ATTanz_1_1G70640 and ATTanz_1_2G14190 and ATTanz_1_2G29960 and ATTanz_1_3G30260 and ATTanz_1_4G28350 and ATTanz_1_5G66040 and AtCg00070 and AtCg00080 and AtCg00220 and AtCg00270 and AtCg00300 and AtCg00550 and AtCg00560 and AtCg00570 and AtCg00580 and AtCg00690 and AtCg00700

3702. photosystem II, EC 1.10.3.9
   2 H2O, water [chloroplast] + 4 H+, proton [chloroplast] + 4 Photon [chloroplast] + 2 Plastoquinone-9 [chloroplast] + 0.00847227 prot_G00024 [chloroplast] + 0.00585607 prot_G00137 [chloroplast] + 0.00852701 prot_G00232 [chloroplast] + 0.0043989 prot_G00284 [chloroplast] + 0.00411388 prot_G00503 [chloroplast] + 0.00354605 prot_G00579 [chloroplast] + 0.0105973 prot_G00800 [chloroplast] + 0.00334461 prot_G00816 [chloroplast] + 0.00747528 prot_G01199 [chloroplast] + 0.0118793 prot_G01575 [chloroplast] + 0.0170967 prot_G01717 [chloroplast] + 0.0033811 prot_G01765 [chloroplast] + 0.014829 prot_G01779 [chloroplast] + 0.0144323 prot_P56761 [chloroplast] + 0.00342562 prot_P56779 [chloroplast] + 0.00150243 prot_P56781 [chloroplast] + 0.0025454 prot_P56782 [chloroplast] + 0.00239724 prot_P56790 [chloroplast] + 0.00163125 prot_P60129 [chloroplast] + 0.00139477 prot_P61839 [chloroplast] + 0.00161446 prot_P62095 [chloroplast] + 0.00152104 prot_P62100 [chloroplast] + 0.00138054 prot_P62109 [chloroplast] + 0.00172321 prot_P62113 [chloroplast] => O2, oxygen [chloroplast] + 4 H+, proton [thylakoidLumen] + 2 Plastoquinol-9 [chloroplast]
   Genes: ATTanz_1_CG10110 and ATTanz_1_CG10430 and ATTanz_1_CG11150 and ATTanz_1_CG11360 and ATTanz_1_1G15490 and ATTanz_1_1G42390 and ATTanz_1_1G59910 and ATTanz_1_1G70640 and ATTanz_1_2G14190 and ATTanz_1_2G29960 and ATTanz_1_3G30260 and ATTanz_1_3G46540 and ATTanz_1_4G14150 and AtCg00070 and AtCg00080 and AtCg00220 and AtCg00270 and AtCg00300 and AtCg00550 and AtCg00560 and AtCg00570 and AtCg00580 and AtCg00690 and AtCg00700

3703. photosystem II, EC 1.10.3.9
   2 H2O, water [chloroplast] + 4 H+, proton [chloroplast] + 4 Photon [chloroplast] + 2 Plastoquinone-9 [chloroplast] + 0.00847227 prot_G00024 [chloroplast] + 0.00585607 prot_G00137 [chloroplast] + 0.00852701 prot_G00232 [chloroplast] + 0.0043989 prot_G00284 [chloroplast] + 0.00411388 prot_G00503 [chloroplast] + 0.00354605 prot_G00579 [chloroplast] + 0.0105973 prot_G00800 [chloroplast] + 0.00334461 prot_G00816 [chloroplast] + 0.00747528 prot_G01199 [chloroplast] + 0.0266649 prot_G01619 [chloroplast] + 0.0033811 prot_G01664 [chloroplast] + 0.0170967 prot_G01673 [chloroplast] + 0.0118793 prot_G01726 [chloroplast] + 0.0144323 prot_P56761 [chloroplast] + 0.00342562 prot_P56779 [chloroplast] + 0.00150243 prot_P56781 [chloroplast] + 0.0025454 prot_P56782 [chloroplast] + 0.00239724 prot_P56790 [chloroplast] + 0.00163125 prot_P60129 [chloroplast] + 0.00139477 prot_P61839 [chloroplast] + 0.00161446 prot_P62095 [chloroplast] + 0.00152104 prot_P62100 [chloroplast] + 0.00138054 prot_P62109 [chloroplast] + 0.00172321 prot_P62113 [chloroplast] => O2, oxygen [chloroplast] + 4 H+, proton [thylakoidLumen] + 2 Plastoquinol-9 [chloroplast]
   Genes: ATTanz_1_CG10040 and ATTanz_1_CG10500 and ATTanz_1_CG11250 and ATTanz_1_CG11260 and ATTanz_1_1G15490 and ATTanz_1_1G42390 and ATTanz_1_1G59910 and ATTanz_1_1G70640 and ATTanz_1_2G14190 and ATTanz_1_2G29960 and ATTanz_1_3G30260 and ATTanz_1_3G46540 and ATTanz_1_4G14150 and AtCg00070 and AtCg00080 and AtCg00220 and AtCg00270 and AtCg00300 and AtCg00550 and AtCg00560 and AtCg00570 and AtCg00580 and AtCg00690 and AtCg00700

3704. photosystem II, EC 1.10.3.9
   2 H2O, water [chloroplast] + 4 H+, proton [chloroplast] + 4 Photon [chloroplast] + 2 Plastoquinone-9 [chloroplast] + 0.00847227 prot_G00024 [chloroplast] + 0.00585607 prot_G00137 [chloroplast] + 0.00852701 prot_G00232 [chloroplast] + 0.0043989 prot_G00284 [chloroplast] + 0.00411388 prot_G00503 [chloroplast] + 0.00354605 prot_G00579 [chloroplast] + 0.0105973 prot_G00800 [chloroplast] + 0.00334461 prot_G00816 [chloroplast] + 0.00747528 prot_G01199 [chloroplast] + 0.0266649 prot_G01619 [chloroplast] + 0.0118793 prot_G01726 [chloroplast] + 0.0033811 prot_G01740 [chloroplast] + 0.0167511 prot_G01767 [chloroplast] + 0.0144323 prot_P56761 [chloroplast] + 0.00342562 prot_P56779 [chloroplast] + 0.00150243 prot_P56781 [chloroplast] + 0.0025454 prot_P56782 [chloroplast] + 0.00239724 prot_P56790 [chloroplast] + 0.00163125 prot_P60129 [chloroplast] + 0.00139477 prot_P61839 [chloroplast] + 0.00161446 prot_P62095 [chloroplast] + 0.00152104 prot_P62100 [chloroplast] + 0.00138054 prot_P62109 [chloroplast] + 0.00172321 prot_P62113 [chloroplast] => O2, oxygen [chloroplast] + 4 H+, proton [thylakoidLumen] + 2 Plastoquinol-9 [chloroplast]
   Genes: ATTanz_1_CG10040 and ATTanz_1_CG10500 and ATTanz_1_CG11160 and ATTanz_1_CG11350 and ATTanz_1_1G15490 and ATTanz_1_1G42390 and ATTanz_1_1G59910 and ATTanz_1_1G70640 and ATTanz_1_2G14190 and ATTanz_1_2G29960 and ATTanz_1_3G30260 and ATTanz_1_3G46540 and ATTanz_1_4G14150 and AtCg00070 and AtCg00080 and AtCg00220 and AtCg00270 and AtCg00300 and AtCg00550 and AtCg00560 and AtCg00570 and AtCg00580 and AtCg00690 and AtCg00700

3705. photosystem II, EC 1.10.3.9
   2 H2O, water [chloroplast] + 4 H+, proton [chloroplast] + 4 Photon [chloroplast] + 2 Plastoquinone-9 [chloroplast] + 0.00847227 prot_G00024 [chloroplast] + 0.00585607 prot_G00137 [chloroplast] + 0.00852701 prot_G00232 [chloroplast] + 0.0043989 prot_G00284 [chloroplast] + 0.00411388 prot_G00503 [chloroplast] + 0.00354605 prot_G00579 [chloroplast] + 0.0105973 prot_G00800 [chloroplast] + 0.00334461 prot_G00816 [chloroplast] + 0.00747528 prot_G01199 [chloroplast] + 0.0266649 prot_G01619 [chloroplast] + 0.0170967 prot_G01717 [chloroplast] + 0.0118793 prot_G01726 [chloroplast] + 0.0033811 prot_G01765 [chloroplast] + 0.0144323 prot_P56761 [chloroplast] + 0.00342562 prot_P56779 [chloroplast] + 0.00150243 prot_P56781 [chloroplast] + 0.0025454 prot_P56782 [chloroplast] + 0.00239724 prot_P56790 [chloroplast] + 0.00163125 prot_P60129 [chloroplast] + 0.00139477 prot_P61839 [chloroplast] + 0.00161446 prot_P62095 [chloroplast] + 0.00152104 prot_P62100 [chloroplast] + 0.00138054 prot_P62109 [chloroplast] + 0.00172321 prot_P62113 [chloroplast] => O2, oxygen [chloroplast] + 4 H+, proton [thylakoidLumen] + 2 Plastoquinol-9 [chloroplast]
   Genes: ATTanz_1_CG10040 and ATTanz_1_CG10500 and ATTanz_1_CG11150 and ATTanz_1_CG11360 and ATTanz_1_1G15490 and ATTanz_1_1G42390 and ATTanz_1_1G59910 and ATTanz_1_1G70640 and ATTanz_1_2G14190 and ATTanz_1_2G29960 and ATTanz_1_3G30260 and ATTanz_1_3G46540 and ATTanz_1_4G14150 and AtCg00070 and AtCg00080 and AtCg00220 and AtCg00270 and AtCg00300 and AtCg00550 and AtCg00560 and AtCg00570 and AtCg00580 and AtCg00690 and AtCg00700

3706. photosystem II, EC 1.10.3.9
   2 H2O, water [chloroplast] + 4 H+, proton [chloroplast] + 4 Photon [chloroplast] + 2 Plastoquinone-9 [chloroplast] + 0.00847227 prot_G00024 [chloroplast] + 0.00585607 prot_G00137 [chloroplast] + 0.00852701 prot_G00232 [chloroplast] + 0.0043989 prot_G00284 [chloroplast] + 0.00411388 prot_G00503 [chloroplast] + 0.00354605 prot_G00579 [chloroplast] + 0.0105973 prot_G00800 [chloroplast] + 0.00334461 prot_G00816 [chloroplast] + 0.00747528 prot_G01199 [chloroplast] + 0.0033811 prot_G01568 [chloroplast] + 0.0106965 prot_G01588 [chloroplast] + 0.0266649 prot_G01696 [chloroplast] + 0.0170967 prot_G01717 [chloroplast] + 0.0144323 prot_P56761 [chloroplast] + 0.00342562 prot_P56779 [chloroplast] + 0.00150243 prot_P56781 [chloroplast] + 0.0025454 prot_P56782 [chloroplast] + 0.00239724 prot_P56790 [chloroplast] + 0.00163125 prot_P60129 [chloroplast] + 0.00139477 prot_P61839 [chloroplast] + 0.00161446 prot_P62095 [chloroplast] + 0.00152104 prot_P62100 [chloroplast] + 0.00138054 prot_P62109 [chloroplast] + 0.00172321 prot_P62113 [chloroplast] => O2, oxygen [chloroplast] + 4 H+, proton [thylakoidLumen] + 2 Plastoquinol-9 [chloroplast]
   Genes: ATTanz_1_CG10360 and ATTanz_1_CG10590 and ATTanz_1_CG10940 and ATTanz_1_CG11150 and ATTanz_1_1G15490 and ATTanz_1_1G42390 and ATTanz_1_1G59910 and ATTanz_1_1G70640 and ATTanz_1_2G14190 and ATTanz_1_2G29960 and ATTanz_1_3G30260 and ATTanz_1_3G46540 and ATTanz_1_4G14150 and AtCg00070 and AtCg00080 and AtCg00220 and AtCg00270 and AtCg00300 and AtCg00550 and AtCg00560 and AtCg00570 and AtCg00580 and AtCg00690 and AtCg00700

3707. photosystem II, EC 1.10.3.9
   2 H2O, water [chloroplast] + 4 H+, proton [chloroplast] + 4 Photon [chloroplast] + 2 Plastoquinone-9 [chloroplast] + 0.00847227 prot_G00024 [chloroplast] + 0.00585607 prot_G00137 [chloroplast] + 0.00852701 prot_G00232 [chloroplast] + 0.0043989 prot_G00284 [chloroplast] + 0.00411388 prot_G00503 [chloroplast] + 0.00354605 prot_G00579 [chloroplast] + 0.0105973 prot_G00800 [chloroplast] + 0.00334461 prot_G00816 [chloroplast] + 0.00747528 prot_G01199 [chloroplast] + 0.0106965 prot_G01588 [chloroplast] + 0.0170967 prot_G01639 [chloroplast] + 0.0266649 prot_G01696 [chloroplast] + 0.0033811 prot_G01740 [chloroplast] + 0.0144323 prot_P56761 [chloroplast] + 0.00342562 prot_P56779 [chloroplast] + 0.00150243 prot_P56781 [chloroplast] + 0.0025454 prot_P56782 [chloroplast] + 0.00239724 prot_P56790 [chloroplast] + 0.00163125 prot_P60129 [chloroplast] + 0.00139477 prot_P61839 [chloroplast] + 0.00161446 prot_P62095 [chloroplast] + 0.00152104 prot_P62100 [chloroplast] + 0.00138054 prot_P62109 [chloroplast] + 0.00172321 prot_P62113 [chloroplast] => O2, oxygen [chloroplast] + 4 H+, proton [thylakoidLumen] + 2 Plastoquinol-9 [chloroplast]
   Genes: ATTanz_1_CG10360 and ATTanz_1_CG10590 and ATTanz_1_CG10930 and ATTanz_1_CG11160 and ATTanz_1_1G15490 and ATTanz_1_1G42390 and ATTanz_1_1G59910 and ATTanz_1_1G70640 and ATTanz_1_2G14190 and ATTanz_1_2G29960 and ATTanz_1_3G30260 and ATTanz_1_3G46540 and ATTanz_1_4G14150 and AtCg00070 and AtCg00080 and AtCg00220 and AtCg00270 and AtCg00300 and AtCg00550 and AtCg00560 and AtCg00570 and AtCg00580 and AtCg00690 and AtCg00700

3708. photosystem II, EC 1.10.3.9
   2 H2O, water [chloroplast] + 4 H+, proton [chloroplast] + 4 Photon [chloroplast] + 2 Plastoquinone-9 [chloroplast] + 0.00847227 prot_G00024 [chloroplast] + 0.00585607 prot_G00137 [chloroplast] + 0.00852701 prot_G00232 [chloroplast] + 0.0043989 prot_G00284 [chloroplast] + 0.00411388 prot_G00503 [chloroplast] + 0.00354605 prot_G00579 [chloroplast] + 0.0105973 prot_G00800 [chloroplast] + 0.00334461 prot_G00816 [chloroplast] + 0.00747528 prot_G01199 [chloroplast] + 0.0162694 prot_G01576 [chloroplast] + 0.0106965 prot_G01588 [chloroplast] + 0.0266649 prot_G01696 [chloroplast] + 0.0033811 prot_G01765 [chloroplast] + 0.0144323 prot_P56761 [chloroplast] + 0.00342562 prot_P56779 [chloroplast] + 0.00150243 prot_P56781 [chloroplast] + 0.0025454 prot_P56782 [chloroplast] + 0.00239724 prot_P56790 [chloroplast] + 0.00163125 prot_P60129 [chloroplast] + 0.00139477 prot_P61839 [chloroplast] + 0.00161446 prot_P62095 [chloroplast] + 0.00152104 prot_P62100 [chloroplast] + 0.00138054 prot_P62109 [chloroplast] + 0.00172321 prot_P62113 [chloroplast] => O2, oxygen [chloroplast] + 4 H+, proton [thylakoidLumen] + 2 Plastoquinol-9 [chloroplast]
   Genes: ATTanz_1_CG10360 and ATTanz_1_CG10590 and ATTanz_1_CG10730 and ATTanz_1_CG11360 and ATTanz_1_1G15490 and ATTanz_1_1G42390 and ATTanz_1_1G59910 and ATTanz_1_1G70640 and ATTanz_1_2G14190 and ATTanz_1_2G29960 and ATTanz_1_3G30260 and ATTanz_1_3G46540 and ATTanz_1_4G14150 and AtCg00070 and AtCg00080 and AtCg00220 and AtCg00270 and AtCg00300 and AtCg00550 and AtCg00560 and AtCg00570 and AtCg00580 and AtCg00690 and AtCg00700

3709. photosystem II, EC 1.10.3.9
   2 H2O, water [chloroplast] + 4 H+, proton [chloroplast] + 4 Photon [chloroplast] + 2 Plastoquinone-9 [chloroplast] + 0.00847227 prot_G00024 [chloroplast] + 0.00585607 prot_G00137 [chloroplast] + 0.00852701 prot_G00232 [chloroplast] + 0.0043989 prot_G00284 [chloroplast] + 0.00411388 prot_G00503 [chloroplast] + 0.00354605 prot_G00579 [chloroplast] + 0.0105973 prot_G00800 [chloroplast] + 0.00334461 prot_G00816 [chloroplast] + 0.00747528 prot_G01199 [chloroplast] + 0.0118793 prot_G01589 [chloroplast] + 0.0170967 prot_G01717 [chloroplast] + 0.0033811 prot_G01740 [chloroplast] + 0.014829 prot_G01779 [chloroplast] + 0.0144323 prot_P56761 [chloroplast] + 0.00342562 prot_P56779 [chloroplast] + 0.00150243 prot_P56781 [chloroplast] + 0.0025454 prot_P56782 [chloroplast] + 0.00239724 prot_P56790 [chloroplast] + 0.00163125 prot_P60129 [chloroplast] + 0.00139477 prot_P61839 [chloroplast] + 0.00161446 prot_P62095 [chloroplast] + 0.00152104 prot_P62100 [chloroplast] + 0.00138054 prot_P62109 [chloroplast] + 0.00172321 prot_P62113 [chloroplast] => O2, oxygen [chloroplast] + 4 H+, proton [thylakoidLumen] + 2 Plastoquinol-9 [chloroplast]
   Genes: ATTanz_1_CG10300 and ATTanz_1_CG10430 and ATTanz_1_CG11150 and ATTanz_1_CG11160 and ATTanz_1_1G15490 and ATTanz_1_1G42390 and ATTanz_1_1G59910 and ATTanz_1_1G70640 and ATTanz_1_2G14190 and ATTanz_1_2G29960 and ATTanz_1_3G30260 and ATTanz_1_3G46540 and ATTanz_1_4G14150 and AtCg00070 and AtCg00080 and AtCg00220 and AtCg00270 and AtCg00300 and AtCg00550 and AtCg00560 and AtCg00570 and AtCg00580 and AtCg00690 and AtCg00700

3710. photosystem II, EC 1.10.3.9
   2 H2O, water [chloroplast] + 4 H+, proton [chloroplast] + 4 Photon [chloroplast] + 2 Plastoquinone-9 [chloroplast] + 0.00847227 prot_G00024 [chloroplast] + 0.00585607 prot_G00137 [chloroplast] + 0.00852701 prot_G00232 [chloroplast] + 0.0043989 prot_G00284 [chloroplast] + 0.00411388 prot_G00503 [chloroplast] + 0.00354605 prot_G00579 [chloroplast] + 0.0105973 prot_G00800 [chloroplast] + 0.00334461 prot_G00816 [chloroplast] + 0.00747528 prot_G01199 [chloroplast] + 0.0266649 prot_G01698 [chloroplast] + 0.0118793 prot_G01706 [chloroplast] + 0.0170967 prot_G01717 [chloroplast] + 0.0033811 prot_G01740 [chloroplast] + 0.0144323 prot_P56761 [chloroplast] + 0.00342562 prot_P56779 [chloroplast] + 0.00150243 prot_P56781 [chloroplast] + 0.0025454 prot_P56782 [chloroplast] + 0.00239724 prot_P56790 [chloroplast] + 0.00163125 prot_P60129 [chloroplast] + 0.00139477 prot_P61839 [chloroplast] + 0.00161446 prot_P62095 [chloroplast] + 0.00152104 prot_P62100 [chloroplast] + 0.00138054 prot_P62109 [chloroplast] + 0.00172321 prot_P62113 [chloroplast] => O2, oxygen [chloroplast] + 4 H+, proton [thylakoidLumen] + 2 Plastoquinol-9 [chloroplast]
   Genes: ATTanz_1_CG10190 and ATTanz_1_CG10540 and ATTanz_1_CG11150 and ATTanz_1_CG11160 and ATTanz_1_1G15490 and ATTanz_1_1G42390 and ATTanz_1_1G59910 and ATTanz_1_1G70640 and ATTanz_1_2G14190 and ATTanz_1_2G29960 and ATTanz_1_3G30260 and ATTanz_1_3G46540 and ATTanz_1_4G14150 and AtCg00070 and AtCg00080 and AtCg00220 and AtCg00270 and AtCg00300 and AtCg00550 and AtCg00560 and AtCg00570 and AtCg00580 and AtCg00690 and AtCg00700

3711. photosystem II, EC 1.10.3.9
   2 H2O, water [chloroplast] + 4 H+, proton [chloroplast] + 4 Photon [chloroplast] + 2 Plastoquinone-9 [chloroplast] + 0.00847227 prot_G00024 [chloroplast] + 0.00585607 prot_G00137 [chloroplast] + 0.00852701 prot_G00232 [chloroplast] + 0.0043989 prot_G00284 [chloroplast] + 0.00411388 prot_G00503 [chloroplast] + 0.00354605 prot_G00579 [chloroplast] + 0.0105973 prot_G00800 [chloroplast] + 0.00334461 prot_G00816 [chloroplast] + 0.00747528 prot_G01199 [chloroplast] + 0.0118793 prot_G01575 [chloroplast] + 0.0033811 prot_G01636 [chloroplast] + 0.0266649 prot_G01698 [chloroplast] + 0.0167511 prot_G01767 [chloroplast] + 0.0144323 prot_P56761 [chloroplast] + 0.00342562 prot_P56779 [chloroplast] + 0.00150243 prot_P56781 [chloroplast] + 0.0025454 prot_P56782 [chloroplast] + 0.00239724 prot_P56790 [chloroplast] + 0.00163125 prot_P60129 [chloroplast] + 0.00139477 prot_P61839 [chloroplast] + 0.00161446 prot_P62095 [chloroplast] + 0.00152104 prot_P62100 [chloroplast] + 0.00138054 prot_P62109 [chloroplast] + 0.00172321 prot_P62113 [chloroplast] => O2, oxygen [chloroplast] + 4 H+, proton [thylakoidLumen] + 2 Plastoquinol-9 [chloroplast]
   Genes: ATTanz_1_CG10110 and ATTanz_1_CG10540 and ATTanz_1_CG11040 and ATTanz_1_CG11350 and ATTanz_1_1G15490 and ATTanz_1_1G42390 and ATTanz_1_1G59910 and ATTanz_1_1G70640 and ATTanz_1_2G14190 and ATTanz_1_2G29960 and ATTanz_1_3G30260 and ATTanz_1_3G46540 and ATTanz_1_4G14150 and AtCg00070 and AtCg00080 and AtCg00220 and AtCg00270 and AtCg00300 and AtCg00550 and AtCg00560 and AtCg00570 and AtCg00580 and AtCg00690 and AtCg00700

3712. photosystem II, EC 1.10.3.9
   2 H2O, water [chloroplast] + 4 H+, proton [chloroplast] + 4 Photon [chloroplast] + 2 Plastoquinone-9 [chloroplast] + 0.00847227 prot_G00024 [chloroplast] + 0.00585607 prot_G00137 [chloroplast] + 0.00852701 prot_G00232 [chloroplast] + 0.0043989 prot_G00284 [chloroplast] + 0.00411388 prot_G00503 [chloroplast] + 0.00354605 prot_G00579 [chloroplast] + 0.00334461 prot_G00816 [chloroplast] + 0.00721216 prot_G01079 [chloroplast] + 0.0106338 prot_G01365 [chloroplast] + 0.0118793 prot_G01589 [chloroplast] + 0.0266649 prot_G01698 [chloroplast] + 0.0033811 prot_G01740 [chloroplast] + 0.0167511 prot_G01767 [chloroplast] + 0.0144323 prot_P56761 [chloroplast] + 0.00342562 prot_P56779 [chloroplast] + 0.00150243 prot_P56781 [chloroplast] + 0.0025454 prot_P56782 [chloroplast] + 0.00239724 prot_P56790 [chloroplast] + 0.00163125 prot_P60129 [chloroplast] + 0.00139477 prot_P61839 [chloroplast] + 0.00161446 prot_P62095 [chloroplast] + 0.00152104 prot_P62100 [chloroplast] + 0.00138054 prot_P62109 [chloroplast] + 0.00172321 prot_P62113 [chloroplast] => O2, oxygen [chloroplast] + 4 H+, proton [thylakoidLumen] + 2 Plastoquinol-9 [chloroplast]
   Genes: ATTanz_1_CG10300 and ATTanz_1_CG10540 and ATTanz_1_CG11160 and ATTanz_1_CG11350 and ATTanz_1_1G15490 and ATTanz_1_1G42390 and ATTanz_1_1G59910 and ATTanz_1_1G70640 and ATTanz_1_2G14190 and ATTanz_1_2G29960 and ATTanz_1_3G30260 and ATTanz_1_4G28350 and ATTanz_1_5G66040 and AtCg00070 and AtCg00080 and AtCg00220 and AtCg00270 and AtCg00300 and AtCg00550 and AtCg00560 and AtCg00570 and AtCg00580 and AtCg00690 and AtCg00700

3713. photosystem II, EC 1.10.3.9
   2 H2O, water [chloroplast] + 4 H+, proton [chloroplast] + 4 Photon [chloroplast] + 2 Plastoquinone-9 [chloroplast] + 0.00847227 prot_G00024 [chloroplast] + 0.00585607 prot_G00137 [chloroplast] + 0.00852701 prot_G00232 [chloroplast] + 0.0043989 prot_G00284 [chloroplast] + 0.00411388 prot_G00503 [chloroplast] + 0.00354605 prot_G00579 [chloroplast] + 0.0105973 prot_G00800 [chloroplast] + 0.00334461 prot_G00816 [chloroplast] + 0.00747528 prot_G01199 [chloroplast] + 0.0118793 prot_G01575 [chloroplast] + 0.0170967 prot_G01601 [chloroplast] + 0.0266649 prot_G01698 [chloroplast] + 0.0033811 prot_G01765 [chloroplast] + 0.0144323 prot_P56761 [chloroplast] + 0.00342562 prot_P56779 [chloroplast] + 0.00150243 prot_P56781 [chloroplast] + 0.0025454 prot_P56782 [chloroplast] + 0.00239724 prot_P56790 [chloroplast] + 0.00163125 prot_P60129 [chloroplast] + 0.00139477 prot_P61839 [chloroplast] + 0.00161446 prot_P62095 [chloroplast] + 0.00152104 prot_P62100 [chloroplast] + 0.00138054 prot_P62109 [chloroplast] + 0.00172321 prot_P62113 [chloroplast] => O2, oxygen [chloroplast] + 4 H+, proton [thylakoidLumen] + 2 Plastoquinol-9 [chloroplast]
   Genes: ATTanz_1_CG10110 and ATTanz_1_CG10540 and ATTanz_1_CG11030 and ATTanz_1_CG11360 and ATTanz_1_1G15490 and ATTanz_1_1G42390 and ATTanz_1_1G59910 and ATTanz_1_1G70640 and ATTanz_1_2G14190 and ATTanz_1_2G29960 and ATTanz_1_3G30260 and ATTanz_1_3G46540 and ATTanz_1_4G14150 and AtCg00070 and AtCg00080 and AtCg00220 and AtCg00270 and AtCg00300 and AtCg00550 and AtCg00560 and AtCg00570 and AtCg00580 and AtCg00690 and AtCg00700

3714. photosystem II, EC 1.10.3.9
   2 H2O, water [chloroplast] + 4 H+, proton [chloroplast] + 4 Photon [chloroplast] + 2 Plastoquinone-9 [chloroplast] + 0.00847227 prot_G00024 [chloroplast] + 0.00585607 prot_G00137 [chloroplast] + 0.00852701 prot_G00232 [chloroplast] + 0.0043989 prot_G00284 [chloroplast] + 0.00411388 prot_G00503 [chloroplast] + 0.00354605 prot_G00579 [chloroplast] + 0.0105973 prot_G00800 [chloroplast] + 0.00334461 prot_G00816 [chloroplast] + 0.00747528 prot_G01199 [chloroplast] + 0.0033811 prot_G01568 [chloroplast] + 0.0118793 prot_G01575 [chloroplast] + 0.0266649 prot_G01698 [chloroplast] + 0.0170967 prot_G01731 [chloroplast] + 0.0144323 prot_P56761 [chloroplast] + 0.00342562 prot_P56779 [chloroplast] + 0.00150243 prot_P56781 [chloroplast] + 0.0025454 prot_P56782 [chloroplast] + 0.00239724 prot_P56790 [chloroplast] + 0.00163125 prot_P60129 [chloroplast] + 0.00139477 prot_P61839 [chloroplast] + 0.00161446 prot_P62095 [chloroplast] + 0.00152104 prot_P62100 [chloroplast] + 0.00138054 prot_P62109 [chloroplast] + 0.00172321 prot_P62113 [chloroplast] => O2, oxygen [chloroplast] + 4 H+, proton [thylakoidLumen] + 2 Plastoquinol-9 [chloroplast]
   Genes: ATTanz_1_CG10110 and ATTanz_1_CG10540 and ATTanz_1_CG10940 and ATTanz_1_CG11450 and ATTanz_1_1G15490 and ATTanz_1_1G42390 and ATTanz_1_1G59910 and ATTanz_1_1G70640 and ATTanz_1_2G14190 and ATTanz_1_2G29960 and ATTanz_1_3G30260 and ATTanz_1_3G46540 and ATTanz_1_4G14150 and AtCg00070 and AtCg00080 and AtCg00220 and AtCg00270 and AtCg00300 and AtCg00550 and AtCg00560 and AtCg00570 and AtCg00580 and AtCg00690 and AtCg00700